A KEGG organism pathway
Organism: Kushneria marisflavi (Prokaryotes > Bacteria > other Gammaproteobacteria > Kushneria)
The steps and any description are KEGG's general ones. This genome's genes are matched to them by orthology.

Reaction sequence 1:
Step 1: Acetyl-[acyl-carrier protein] + Malonyl-[acyl-carrier protein] => Acetoacetyl-[acp]. Acetyl-[acyl-carrier protein] + Malonyl-[acyl-carrier protein] <=> Acetoacetyl-[acp] + CO2 + Acyl-carrier protein (R04355, EC 2.3.1.179, 2.3.1.41). Catalysed by 3-oxoacyl-[acyl-carrier-protein] synthase I: B9H00_11680, B9H00_12965; 3-oxoacyl-[acyl-carrier-protein] synthase II: B9H00_00975, B9H00_15855.
Step 2: Acetoacetyl-[acp] => (3R)-3-Hydroxybutanoyl-[acyl-carrier protein]. (3R)-3-Hydroxybutanoyl-[acyl-carrier protein] + NADP+ <=> Acetoacetyl-[acp] + NADPH + H+ (R04533, EC 1.1.1.100). Catalysed by 3-oxoacyl-[acyl-carrier protein] reductase: fabG (B9H00_00985), B9H00_01075, B9H00_12805, B9H00_12955.
Step 3: (3R)-3-Hydroxybutanoyl-[acyl-carrier protein] => But-2-enoyl-[acyl-carrier protein]. (3R)-3-Hydroxybutanoyl-[acyl-carrier protein] <=> But-2-enoyl-[acyl-carrier protein] + H2O (R04428, EC 4.2.1.59). Catalysed by 3-hydroxyacyl-[acyl-carrier protein] dehydratase / trans-2-decenoyl-[acyl-carrier protein] isomerase: B9H00_11685; 3-hydroxyacyl-[acyl-carrier-protein] dehydratase: B9H00_12500.
Step 4: But-2-enoyl-[acyl-carrier protein] => Butyryl-[acp]. Butyryl-[acp] + NAD+ <=> But-2-enoyl-[acyl-carrier protein] + NADH + H+ (R04429, EC 1.3.1.9). Catalysed by enoyl-[acyl-carrier protein] reductase / trans-2-enoyl-CoA reductase (NAD+): B9H00_04725.
Step 5: Butyryl-[acp] + Malonyl-[acyl-carrier protein] => 3-Oxohexanoyl-[acp]. Butyryl-[acp] + Malonyl-[acyl-carrier protein] <=> 3-Oxohexanoyl-[acp] + CO2 + Acyl-carrier protein (R04952, EC 2.3.1.179, 2.3.1.41). Catalysed by 3-oxoacyl-[acyl-carrier-protein] synthase I: B9H00_11680, B9H00_12965; 3-oxoacyl-[acyl-carrier-protein] synthase II: B9H00_00975, B9H00_15855.
Step 6: 3-Oxohexanoyl-[acp] => (3R)-3-Hydroxyhexanoyl-[acyl-carrier protein]. (3R)-3-Hydroxyhexanoyl-[acyl-carrier protein] + NADP+ <=> 3-Oxohexanoyl-[acp] + NADPH + H+ (R04953, EC 1.1.1.100). Catalysed by 3-oxoacyl-[acyl-carrier protein] reductase: fabG, B9H00_01075, B9H00_12805, B9H00_12955.
Step 7: (3R)-3-Hydroxyhexanoyl-[acyl-carrier protein] => trans-Hex-2-enoyl-[acp]. (3R)-3-Hydroxyhexanoyl-[acyl-carrier protein] <=> trans-Hex-2-enoyl-[acp] + H2O (R04954, EC 4.2.1.59). Catalysed by 3-hydroxyacyl-[acyl-carrier protein] dehydratase / trans-2-decenoyl-[acyl-carrier protein] isomerase: B9H00_11685; 3-hydroxyacyl-[acyl-carrier-protein] dehydratase: B9H00_12500.
Step 8: trans-Hex-2-enoyl-[acp] => Hexanoyl-[acp]. Hexanoyl-[acp] + NAD+ <=> trans-Hex-2-enoyl-[acp] + NADH + H+ (R04955, EC 1.3.1.9). Catalysed by enoyl-[acyl-carrier protein] reductase / trans-2-enoyl-CoA reductase (NAD+): B9H00_04725.
Step 9: Hexanoyl-[acp] + Malonyl-[acyl-carrier protein] => 3-Oxooctanoyl-[acp]. Hexanoyl-[acp] + Malonyl-[acyl-carrier protein] <=> 3-Oxooctanoyl-[acp] + CO2 + Acyl-carrier protein (R04957, EC 2.3.1.179, 2.3.1.41). Catalysed by 3-oxoacyl-[acyl-carrier-protein] synthase I: B9H00_11680, B9H00_12965; 3-oxoacyl-[acyl-carrier-protein] synthase II: B9H00_00975, B9H00_15855.
Step 10: 3-Oxooctanoyl-[acp] => (3R)-3-Hydroxyoctanoyl-[acyl-carrier protein]. (3R)-3-Hydroxyoctanoyl-[acyl-carrier protein] + NADP+ <=> 3-Oxooctanoyl-[acp] + NADPH + H+ (R04536, EC 1.1.1.100). Catalysed by 3-oxoacyl-[acyl-carrier protein] reductase: fabG, B9H00_01075, B9H00_12805, B9H00_12955.
Step 11: (3R)-3-Hydroxyoctanoyl-[acyl-carrier protein] => trans-Oct-2-enoyl-[acp]. (3R)-3-Hydroxyoctanoyl-[acyl-carrier protein] <=> trans-Oct-2-enoyl-[acp] + H2O (R04537, EC 4.2.1.59). Catalysed by 3-hydroxyacyl-[acyl-carrier protein] dehydratase / trans-2-decenoyl-[acyl-carrier protein] isomerase: B9H00_11685; 3-hydroxyacyl-[acyl-carrier-protein] dehydratase: B9H00_12500.
Step 12: trans-Oct-2-enoyl-[acp] => Octanoyl-[acp]. Octanoyl-[acp] + NAD+ <=> trans-Oct-2-enoyl-[acp] + NADH + H+ (R04958, EC 1.3.1.9). Catalysed by enoyl-[acyl-carrier protein] reductase / trans-2-enoyl-CoA reductase (NAD+): B9H00_04725.
Step 13: Octanoyl-[acp] + Malonyl-[acyl-carrier protein] => 3-Oxodecanoyl-[acp]. Octanoyl-[acp] + Malonyl-[acyl-carrier protein] <=> 3-Oxodecanoyl-[acp] + CO2 + Acyl-carrier protein (R04960, EC 2.3.1.179, 2.3.1.41). Catalysed by 3-oxoacyl-[acyl-carrier-protein] synthase I: B9H00_11680, B9H00_12965; 3-oxoacyl-[acyl-carrier-protein] synthase II: B9H00_00975, B9H00_15855.
Step 14: 3-Oxodecanoyl-[acp] => (3R)-3-Hydroxydecanoyl-[acyl-carrier protein]. (3R)-3-Hydroxydecanoyl-[acyl-carrier protein] + NADP+ <=> 3-Oxodecanoyl-[acp] + NADPH (R04534, EC 1.1.1.100). Catalysed by 3-oxoacyl-[acyl-carrier protein] reductase: fabG, B9H00_01075, B9H00_12805, B9H00_12955.
Step 15: (3R)-3-Hydroxydecanoyl-[acyl-carrier protein] => trans-Dec-2-enoyl-[acp]. (3R)-3-Hydroxydecanoyl-[acyl-carrier protein] <=> trans-Dec-2-enoyl-[acp] + H2O (R04535, EC 4.2.1.59). Catalysed by 3-hydroxyacyl-[acyl-carrier protein] dehydratase / trans-2-decenoyl-[acyl-carrier protein] isomerase: B9H00_11685; 3-hydroxyacyl-[acyl-carrier-protein] dehydratase: B9H00_12500.
Step 16: trans-Dec-2-enoyl-[acp] => Decanoyl-[acp]. Decanoyl-[acp] + NAD+ <=> trans-Dec-2-enoyl-[acp] + NADH + H+ (R04961, EC 1.3.1.9). Catalysed by enoyl-[acyl-carrier protein] reductase / trans-2-enoyl-CoA reductase (NAD+): B9H00_04725.
Step 17: Decanoyl-[acp] + Malonyl-[acyl-carrier protein] => 3-Oxododecanoyl-[acp]. Decanoyl-[acp] + Malonyl-[acyl-carrier protein] <=> 3-Oxododecanoyl-[acp] + CO2 + Acyl-carrier protein (R04963, EC 2.3.1.179, 2.3.1.41). Catalysed by 3-oxoacyl-[acyl-carrier-protein] synthase I: B9H00_11680, B9H00_12965; 3-oxoacyl-[acyl-carrier-protein] synthase II: B9H00_00975, B9H00_15855.
Step 18: 3-Oxododecanoyl-[acp] => (3R)-3-Hydroxydodecanoyl-[acyl-carrier protein]. (3R)-3-Hydroxydodecanoyl-[acyl-carrier protein] + NADP+ <=> 3-Oxododecanoyl-[acp] + NADPH + H+ (R04964, EC 1.1.1.100). Catalysed by 3-oxoacyl-[acyl-carrier protein] reductase: fabG, B9H00_01075, B9H00_12805, B9H00_12955.
Step 19: (3R)-3-Hydroxydodecanoyl-[acyl-carrier protein] => trans-Dodec-2-enoyl-[acp]. (3R)-3-Hydroxydodecanoyl-[acyl-carrier protein] <=> trans-Dodec-2-enoyl-[acp] + H2O (R04965, EC 4.2.1.59). Catalysed by 3-hydroxyacyl-[acyl-carrier protein] dehydratase / trans-2-decenoyl-[acyl-carrier protein] isomerase: B9H00_11685; 3-hydroxyacyl-[acyl-carrier-protein] dehydratase: B9H00_12500.
Step 20: trans-Dodec-2-enoyl-[acp] => Dodecanoyl-[acyl-carrier protein]. Dodecanoyl-[acyl-carrier protein] + NAD+ <=> trans-Dodec-2-enoyl-[acp] + NADH + H+ (R04724, EC 1.3.1.9). Catalysed by enoyl-[acyl-carrier protein] reductase / trans-2-enoyl-CoA reductase (NAD+): B9H00_04725.
Step 21: Dodecanoyl-[acyl-carrier protein] + Malonyl-[acyl-carrier protein] => 3-Oxotetradecanoyl-[acp]. Dodecanoyl-[acyl-carrier protein] + Malonyl-[acyl-carrier protein] <=> 3-Oxotetradecanoyl-[acp] + CO2 + Acyl-carrier protein (R04726, EC 2.3.1.179, 2.3.1.41). Catalysed by 3-oxoacyl-[acyl-carrier-protein] synthase I: B9H00_11680, B9H00_12965; 3-oxoacyl-[acyl-carrier-protein] synthase II: B9H00_00975, B9H00_15855.
Step 22: 3-Oxotetradecanoyl-[acp] => (3R)-3-Hydroxytetradecanoyl-[acyl-carrier protein]. (3R)-3-Hydroxytetradecanoyl-[acyl-carrier protein] + NADP+ <=> 3-Oxotetradecanoyl-[acp] + NADPH + H+ (R04566, EC 1.1.1.100). Catalysed by 3-oxoacyl-[acyl-carrier protein] reductase: fabG, B9H00_01075, B9H00_12805, B9H00_12955.
Step 23: (3R)-3-Hydroxytetradecanoyl-[acyl-carrier protein] => trans-Tetradec-2-enoyl-[acp]. (3R)-3-Hydroxytetradecanoyl-[acyl-carrier protein] <=> trans-Tetradec-2-enoyl-[acp] + H2O (R04568, EC 4.2.1.59). Catalysed by 3-hydroxyacyl-[acyl-carrier protein] dehydratase / trans-2-decenoyl-[acyl-carrier protein] isomerase: B9H00_11685; 3-hydroxyacyl-[acyl-carrier-protein] dehydratase: B9H00_12500.
Step 24: trans-Tetradec-2-enoyl-[acp] => Tetradecanoyl-[acp]. Tetradecanoyl-[acp] + NAD+ <=> trans-Tetradec-2-enoyl-[acp] + NADH + H+ (R04966, EC 1.3.1.9). Catalysed by enoyl-[acyl-carrier protein] reductase / trans-2-enoyl-CoA reductase (NAD+): B9H00_04725.
Step 25: Tetradecanoyl-[acp] + Malonyl-[acyl-carrier protein] => 3-Oxohexadecanoyl-[acp]. Tetradecanoyl-[acp] + Malonyl-[acyl-carrier protein] <=> 3-Oxohexadecanoyl-[acp] + CO2 + Acyl-carrier protein (R04968, EC 2.3.1.179, 2.3.1.41). Catalysed by 3-oxoacyl-[acyl-carrier-protein] synthase I: B9H00_11680, B9H00_12965; 3-oxoacyl-[acyl-carrier-protein] synthase II: B9H00_00975, B9H00_15855.
Step 26: 3-Oxohexadecanoyl-[acp] => (3R)-3-Hydroxypalmitoyl-[acyl-carrier protein]. (3R)-3-Hydroxypalmitoyl-[acyl-carrier protein] + NADP+ <=> 3-Oxohexadecanoyl-[acp] + NADPH + H+ (R04543, EC 1.1.1.100). Catalysed by 3-oxoacyl-[acyl-carrier protein] reductase: fabG, B9H00_01075, B9H00_12805, B9H00_12955.
Step 27: (3R)-3-Hydroxypalmitoyl-[acyl-carrier protein] => trans-Hexadec-2-enoyl-[acp]. (3R)-3-Hydroxypalmitoyl-[acyl-carrier protein] <=> trans-Hexadec-2-enoyl-[acp] + H2O (R04544, EC 4.2.1.59). Catalysed by 3-hydroxyacyl-[acyl-carrier protein] dehydratase / trans-2-decenoyl-[acyl-carrier protein] isomerase: B9H00_11685; 3-hydroxyacyl-[acyl-carrier-protein] dehydratase: B9H00_12500.
Step 28: trans-Hexadec-2-enoyl-[acp] => Hexadecanoyl-[acp]. Hexadecanoyl-[acp] + NAD+ <=> trans-Hexadec-2-enoyl-[acp] + NADH + H+ (R04969, EC 1.3.1.9). Catalysed by enoyl-[acyl-carrier protein] reductase / trans-2-enoyl-CoA reductase (NAD+): B9H00_04725.

Reaction sequence 2 (genes listed for only part of it):
Step 1: Acetyl-CoA => Malonyl-CoA. ATP + Acetyl-CoA + HCO3- <=> ADP + Orthophosphate + Malonyl-CoA (R00742, EC 6.4.1.2). Catalysed by acetyl-CoA carboxylase, biotin carboxylase subunit: B9H00_01335; acetyl-CoA carboxylase carboxyl transferase subunit alpha: B9H00_12525; acetyl-CoA carboxylase carboxyl transferase subunit beta: B9H00_01635; acetyl-CoA carboxylase biotin carboxyl carrier protein: B9H00_01330; acetyl-CoA/propionyl-CoA/long-chain acyl-CoA carboxylase, biotin carboxylase, biotin carboxyl carrier protein: B9H00_08280.
Step 2: Malonyl-CoA => Malonyl-[acyl-carrier protein]. Malonyl-CoA + Acyl-carrier protein <=> CoA + Malonyl-[acyl-carrier protein] (R01626, EC 2.3.1.39). Catalysed by [acyl-carrier-protein] S-malonyltransferase: B9H00_00990.
Step 3: From the substrate of step 1: Acetyl-CoA => Acetyl-[acyl-carrier protein]. Reaction R01624. No gene is listed for this step.
Step 4: Acetyl-[acyl-carrier protein] + Malonyl-[acyl-carrier protein] => Acetoacetyl-[acp]. Reaction R04355 (B9H00_11680, B9H00_12965, B9H00_00975, B9H00_15855), as in step 1 of reaction sequence 1.
Alternative to steps 3-4: Acetyl-CoA + Malonyl-[acyl-carrier protein] => Acetoacetyl-[acp]. Acetyl-CoA + Malonyl-[acyl-carrier protein] <=> Acetoacetyl-[acp] + CoA + CO2 (R10707, EC 2.3.1.180). Catalysed by acetoacetyl-[acyl-carrier protein] synthase: B9H00_05410.

Further reactions:
Palmitoyl-CoA => trans-Hexadec-2-enoyl-CoA. Palmitoyl-CoA + FAD <=> trans-Hexadec-2-enoyl-CoA + FADH2 (R01279, EC 1.3.8.7). Catalysed by acyl-CoA dehydrogenase: B9H00_02970.
Tetradecanoyl-CoA => trans-Tetradec-2-enoyl-CoA. Tetradecanoyl-CoA + FAD <=> trans-Tetradec-2-enoyl-CoA + FADH2 (R03990, EC 1.3.8.7). Catalysed by acyl-CoA dehydrogenase: B9H00_02970.
Lauroyl-CoA => 2-trans-Dodecenoyl-CoA. Lauroyl-CoA + FAD <=> 2-trans-Dodecenoyl-CoA + FADH2 (R03857, EC 1.3.8.7). Catalysed by acyl-CoA dehydrogenase: B9H00_02970.
Decanoyl-CoA => trans-Dec-2-enoyl-CoA. Decanoyl-CoA + FAD <=> trans-Dec-2-enoyl-CoA + FADH2 (R04754, EC 1.3.8.7). Catalysed by acyl-CoA dehydrogenase: B9H00_02970.
Octanoyl-CoA => trans-Oct-2-enoyl-CoA. Octanoyl-CoA + FAD <=> trans-Oct-2-enoyl-CoA + FADH2 (R03777, EC 1.3.8.7). Catalysed by acyl-CoA dehydrogenase: B9H00_02970.
Hexanoyl-CoA => trans-Hex-2-enoyl-CoA. Hexanoyl-CoA + FAD <=> trans-Hex-2-enoyl-CoA + FADH2 (R04751, EC 1.3.8.7). Catalysed by acyl-CoA dehydrogenase: B9H00_02970.
3-Oxohexanoyl-CoA <=> Butanoyl-CoA + Acetyl-CoA. Acetyl-CoA + Butanoyl-CoA <=> CoA + 3-Oxohexanoyl-CoA (R01177, EC 2.3.1.9). Catalysed by acetyl-CoA C-acetyltransferase: B9H00_10665.
Butanoyl-CoA <=> Crotonoyl-CoA. Butanoyl-CoA + FAD <=> FADH2 + Crotonoyl-CoA (R01175, EC 1.3.8.7). Catalysed by acyl-CoA dehydrogenase: B9H00_02970.
Acetoacetyl-CoA <=> Acetyl-CoA. 2 Acetyl-CoA <=> CoA + Acetoacetyl-CoA (R00238, EC 2.3.1.9). Catalysed by acetyl-CoA C-acetyltransferase: B9H00_10665.
Hexadecanoic acid => Palmitoyl-CoA. ATP + Hexadecanoic acid + CoA <=> AMP + Palmitoyl-CoA + Diphosphate (R01280, EC 6.2.1.3). Catalysed by long-chain-fatty-acid---CoA ligase: B9H00_14640.
Hexadecanoyl-[acp] => 3-Oxostearoyl-[acp]. Hexadecanoyl-[acp] + Malonyl-[acyl-carrier protein] <=> 3-Oxostearoyl-[acp] + Acyl-carrier protein + CO2 (R07762, EC 2.3.1.179, 2.3.1.41). Catalysed by 3-oxoacyl-[acyl-carrier-protein] synthase I: B9H00_11680, B9H00_12965; 3-oxoacyl-[acyl-carrier-protein] synthase II: B9H00_00975, B9H00_15855.
3-Oxostearoyl-[acp] => (3R)-3-Hydroxyoctadecanoyl-[acyl-carrier protein]. 3-Oxostearoyl-[acp] + NADPH + H+ <=> (3R)-3-Hydroxyoctadecanoyl-[acyl-carrier protein] + NADP+ (R07763, EC 1.1.1.100). Catalysed by 3-oxoacyl-[acyl-carrier protein] reductase: fabG, B9H00_01075, B9H00_12805, B9H00_12955.
(3R)-3-Hydroxyoctadecanoyl-[acyl-carrier protein] => (2E)-Octadecenoyl-[acp]. (3R)-3-Hydroxyoctadecanoyl-[acyl-carrier protein] <=> (2E)-Octadecenoyl-[acp] + H2O (R07764, EC 2.3.1.-, 4.2.1.-). Catalysed by 3-hydroxyacyl-[acyl-carrier-protein] dehydratase: B9H00_12500.

This pathway is Fatty acid metabolism - Kushneria marisflavi.
KEGG pathway kma01212
Class: Pathway map

Modules complete in this genome:
beta-Oxidation, acyl-CoA synthesis (M00086)
Fatty acid biosynthesis, initiation (M00082)
Fatty acid biosynthesis, elongation (M00083)
